One subsystem of KBase model GCF_000008925.1, a genome-scale metabolic model of Ligilactobacillus salivarius UCC118: 47 reactions and 30 genes.
The model file names no subsystems; reactions are grouped by the subsystem or pathway that their identifiers have in BiGG, VMH, KEGG or MetaCyc, so a group may be only a fragment of its pathway.

1. ATP:CMP phosphotransferase, EC 2.7.4.14, 2.7.4.25
   ATP + CMP + H+ <-> ADP + CDP  (cytosol)
   Genes: LSL_0900

2. 2'-Deoxycytidine diphosphate:oxidized-thioredoxin 2'-oxidoreductase, EC 1.17.4.1
   CDP + trdrd -> H2O + dCDP + trdox  (cytosol)
   Genes: LSL_1232 and LSL_1233 and LSL_1231

3. ATP:dCDP phosphotransferase, EC 2.7.4.6
   ATP + dCDP <-> ADP + dCTP  (cytosol)
   Genes: LSL_1936

4. dCTP:cytidine 5'-phosphotransferase, EC 2.7.1.48
   dCTP + Cytidine <-> CMP + H+ + dCDP  (cytosol)
   Genes: LSL_0816

5. ATP:dCMP phosphotransferase, EC 2.7.4.14, 2.7.4.25
   ATP + H+ + dCMP <-> ADP + dCDP  (cytosol)
   Genes: LSL_0900

6. dCTP:uridine 5'-phosphotransferase, EC 2.7.1.48
   Uridine + dCTP <-> H+ + UMP + dCDP  (cytosol)
   Genes: LSL_0816

7. dATP:uridine 5'-phosphotransferase, EC 2.7.1.48
   dATP + Uridine <-> H+ + UMP + dADP  (cytosol)
   Genes: LSL_0816

8. dTTP:uridine 5'-phosphotransferase, EC 2.7.1.48
   Uridine + TTP <-> H+ + UMP + dTDP  (cytosol)
   Genes: LSL_0816

9. UTP:uridine 5'-phosphotransferase, EC 2.7.1.48
   UTP + Uridine <-> UDP + H+ + UMP  (cytosol)
   Genes: LSL_0816

10. dGTP:uridine 5'-phosphotransferase, EC 2.7.1.48
   dGTP + Uridine <-> H+ + UMP + dGDP  (cytosol)
   Genes: LSL_0816

11. GTP:uridine 5'-phosphotransferase, EC 2.7.1.48
   GTP + Uridine <-> GDP + H+ + UMP  (cytosol)
   Genes: LSL_0816

12. ATP:uridine 5'-phosphotransferase, EC 2.7.1.48
   ATP + Uridine <-> ADP + H+ + UMP  (cytosol)
   Genes: LSL_0816

13. dUTP:uridine 5'-phosphotransferase, EC 2.7.1.48
   Uridine + dUTP <-> H+ + UMP + dUDP  (cytosol)
   Genes: LSL_0816

14. ITP:uridine 5'-phosphotransferase, EC 2.7.1.48
   ITP + Uridine <-> H+ + IDP + UMP  (cytosol)
   Genes: LSL_0816

15. ITP:cytidine 5'-phosphotransferase, EC 2.7.1.48
   ITP + Cytidine <-> CMP + H+ + IDP  (cytosol)
   Genes: LSL_0900

16. ATP:UMP phosphotransferase, EC 2.7.4.14, 2.7.4.22, 2.7.4.4
   ATP + H+ + UMP -> ADP + UDP  (cytosol)

17. dUTP:cytidine 5'-phosphotransferase, EC 2.7.1.48
   dUTP + Cytidine <-> CMP + H+ + dUDP  (cytosol)
   Genes: LSL_0816

18. ATP:dUDP phosphotransferase, EC 2.7.4.6
   ATP + dUDP <-> ADP + dUTP  (cytosol)
   Genes: LSL_1936

19. dUTP nucleotidohydrolase, EC 3.6.1.19, 3.6.1.23
   H2O + dUTP -> PPi + 2 H+ + dUMP  (cytosol)
   Genes: LSL_1251

20. ATP:deoxyuridine 5'-phosphotransferase, EC 2.7.1.21
   ATP + Deoxyuridine <-> ADP + H+ + dUMP  (cytosol)
   Genes: LSL_0589

21. 5,10-Methylenetetrahydrofolate:dUMP C-methyltransferase, EC 2.1.1.45
   5-10-Methylenetetrahydrofolate + dUMP -> dTMP + Dihydrofolate  (cytosol)
   Genes: LSL_0708

22. ATP:thymidine 5'-phosphotransferase, EC 2.7.1.21
   ATP + Thymidine <-> ADP + H+ + dTMP  (cytosol)
   Genes: LSL_0589

23. ATP:dTMP phosphotransferase, EC 2.7.4.12, 2.7.4.13, 2.7.4.9
   ATP + H+ + dTMP <-> ADP + dTDP  (cytosol)
   Genes: LSL_1224

24. dTTP:cytidine 5'-phosphotransferase, EC 2.7.1.48
   TTP + Cytidine <-> CMP + H+ + dTDP  (cytosol)
   Genes: LSL_0816

25. ATP:dTDP phosphotransferase, EC 2.7.4.6
   ATP + dTDP <-> ADP + TTP  (cytosol)
   Genes: LSL_1936

26. dGTP:cytidine 5'-phosphotransferase, EC 2.7.1.48
   dGTP + Cytidine <-> CMP + H+ + dGDP  (cytosol)
   Genes: LSL_0816

27. dATP:cytidine 5'-phosphotransferase, EC 2.7.1.48
   dATP + Cytidine <-> CMP + H+ + dADP  (cytosol)
   Genes: LSL_0816

28. NADPH:oxidized-thioredoxin oxidoreductase, EC 1.6.4.5, 1.8.1.9
   NADPH + H+ + trdox <-> NADP + trdrd  (cytosol)
   Genes: LSL_0439 and LSL_1722

29. 2'-Deoxyuridine 5'-triphosphate:oxydized-thioredoxin 2'-oxidoreductase, EC 1.17.4.2
   CTP + trdrd -> H2O + dCTP + trdox  (cytosol)
   Genes: LSL_1332

30. 2'-Deoxyuridine 5'-triphosphate:oxydized-thioredoxin 2'-oxidoreductase, EC 1.17.4.2
   UTP + trdrd -> H2O + dUTP + trdox  (cytosol)
   Genes: LSL_1332

31. 2'-Deoxyuridine 5'-diphosphate:oxidized-thioredoxin 2'-oxidoreductase, EC 1.17.4.1
   UDP + trdrd -> H2O + dUDP + trdox  (cytosol)
   Genes: LSL_1232 and LSL_1233 and LSL_1231

32. ATP:CDP phosphotransferase, EC 2.7.4.6
   ATP + CDP <-> ADP + CTP  (cytosol)
   Genes: LSL_1936

33. UTP:ammonia ligase(ADP-forming), EC 6.3.4.2
   ATP + NH3 + UTP <-> ADP + Phosphate + CTP + 2 H+  (cytosol)
   Genes: LSL_0342

34. dCMP aminohydrolase, EC 3.5.4.12
   H2O + H+ + dCMP -> NH3 + dUMP  (cytosol)
   Genes: LSL_0679

35. Orotidine-5'-phosphate:diphosphate phospho-alpha-D-ribosyl-transferase, EC 2.4.2.10
   PRPP + Orotate -> PPi + H+ + Orotidylic acid  (cytosol)
   Genes: LSL_0831

36. orotidine-5'-phosphate carboxy-lyase (UMP-forming), EC 4.1.1.23
   H+ + Orotidylic acid -> CO2 + UMP  (cytosol)
   Genes: LSL_0830

37. (S)-Dihydroorotate amidohydrolase, EC 3.5.2.3
   H2O + S-Dihydroorotate <-> H+ + N-Carbamoyl-L-aspartate  (cytosol)
   Genes: LSL_0191

38. GTP:cytidine 5'-phosphotransferase, EC 2.7.1.-, 2.7.1.48
   GTP + Cytidine <-> GDP + CMP + H+  (cytosol)
   Genes: LSL_0816

39. hydrogen-carbonate:L-glutamine amido-ligase (ADP-forming, carbamate-phosphorylating), EC 6.3.5.5
   H2O + 2 ATP + L-Glutamine + H2CO3 -> 2 ADP + Phosphate + L-Glutamate + 2 H+ + Carbamoylphosphate  (cytosol)
   Genes: LSL_0192 and LSL_0193 and LSL_0829

40. Carbamoyl-phosphate:L-aspartate carbamoyltransferase, EC 2.1.3.2
   L-Aspartate + Carbamoylphosphate -> Phosphate + H+ + N-Carbamoyl-L-aspartate  (cytosol)
   Genes: LSL_0190

41. ATP:cytidine 5'-phosphotransferase, EC 2.7.1.-, 2.7.1.213, 2.7.1.48
   ATP + Cytidine <-> ADP + CMP + H+  (cytosol)
   Genes: LSL_0816

42. Uridine:phosphate alpha-D-ribosyltransferase, EC 2.4.2.2, 2.4.2.3
   Phosphate + Uridine <-> Uracil + Ribose 1-phosphate  (cytosol)
   Genes: LSL_0322

43. uracil hydro-lyase (adding D-ribose 5-phosphate;pseudouridine-5'-phosphate-forming), EC 3.2.-.-, 4.2.1.70
   Uracil + ribose-5-phosphate -> H2O + Pseudouridine 5'-phosphate  (cytosol)
   Genes: (LSL_0574 and LSL_1404) or (LSL_0938 and LSL_0445 and LSL_0826)

44. UMP:diphosphate phospho-alpha-D-ribosyltransferase, EC 2.4.2.9
   Uracil + PRPP -> PPi + H+ + UMP  (cytosol)
   Genes: LSL_0827 and LSL_0593

45. ATP:UDP phosphotransferase, EC 2.7.4.6
   ATP + UDP <-> ADP + UTP  (cytosol)
   Genes: LSL_1936

46. UTP:L-glutamine amido-ligase (ADP-forming), EC 6.3.4.2
   H2O + ATP + L-Glutamine + UTP -> ADP + Phosphate + L-Glutamate + CTP + 2 H+  (cytosol)
   Genes: LSL_0342

47. UTP:cytidine 5'-phosphotransferase, EC 2.7.1.48
   UTP + Cytidine <-> UDP + CMP + H+  (cytosol)
   Genes: LSL_0816

Genes: LSL_0900, LSL_1936, LSL_0816, LSL_1332, LSL_0830, LSL_0679, LSL_0831, LSL_0191, LSL_0589, LSL_0574, LSL_1404, LSL_0938, LSL_0445, LSL_0826, LSL_0827, LSL_0593, LSL_0342, LSL_0190, LSL_0192, LSL_0193, LSL_0829, LSL_0322, LSL_1232, LSL_1233, LSL_1231, LSL_1251, LSL_1224, LSL_0439, LSL_1722, LSL_0708

Subsystem: Pyrimidine metabolism